Glutathione metabolism in Staphylococcus aureus M1533
Subsystem of AGORA2 Staphylococcus aureus M1533, a genome-scale metabolic model of Staphylococcus aureus M1533, version 2.01. It holds 6 reactions and 4 genes.

1. (5-Glutamyl)-peptide:amino-acid 5-glutamyltransferase (5GLUP5T1), EC 2.3.2.2
   L-3-Cyanoalanine + L-glutamate + H+ <=> gamma-Glutamyl-beta-cyanoalanine + H2O  (cytosol)
   Genes: UEI_RS16010

2. (5-Glutamyl)-peptide:amino-acid 5-glutamyltransferase (5GLUP5T2), EC 2.3.2.2
   L-3-Cyanoalanine + L-glutamate + 2 H+ => gamma-Glutamyl-3-aminopropiononitrile + CO2 + H2O  (cytosol)
   Genes: UEI_RS16010

3. Alanyl Aminopeptidase (Cys-Gly) (AMPTASECG), EC 3.4.11.1, 3.4.11.2, 3.4.11.23, 3.4.13.-, 3.4.13.18
   L-cysteinylglycine + H2O => L-cysteine + Glycine  (cytosol)
   Genes: UEI_RS11060 or UEI_RS06260 or UEI_RS09145

4. Gamma-Glutamylcysteine Synthetase (GLUCYS), EC 6.3.2.2
   ATP + L-cysteine + L-glutamate => ADP + gamma-L-Glutamyl-L-cysteine + H+ + phosphate  (cytosol)

5. Glutathione Synthetase (GTHS), EC 6.3.2.3
   ATP + gamma-L-Glutamyl-L-cysteine + Glycine => ADP + Reduced glutathione + H+ + phosphate  (cytosol)

6. Gamma-glutamyltransferase (GGTA), EC 2.3.2.2
   L-cysteinylglycine + L-glutamate => Reduced glutathione + H2O  (cytosol)
   Genes: UEI_RS16010